A KEGG organism pathway
Organism: Streptomyces sp. S1D4-11 (Prokaryotes > Bacteria > Actinomycetota > Streptomyces)
Genes are placed on KEGG's reference pathway by orthology. The organism may not use every step.

[Reaction sequence 1]
1. L-Glutamate => 4-Aminobutanoate. L-Glutamate <=> 4-Aminobutanoate + CO2 (R00261, EC 4.1.1.15). Catalysed by glutamate decarboxylase: HEP87_30030, HEP87_41275.
2. 4-Aminobutanoate <=> Succinate semialdehyde. 4-Aminobutanoate + 2-Oxoglutarate <=> Succinate semialdehyde + L-Glutamate (R01648, EC 2.6.1.19). Catalysed by 4-aminobutyrate aminotransferase: HEP87_41960; 4-aminobutyrate aminotransferase / (S)-3-amino-2-methylpropionate transaminase / 5-aminovalerate transaminase: gabT (HEP87_37150).
3. Succinate semialdehyde => Succinate. Succinate semialdehyde + NAD+ + H2O <=> Succinate + NADH + H+ (R00713, EC 1.2.1.16). Catalysed by succinate-semialdehyde dehydrogenase / glutarate-semialdehyde dehydrogenase: HEP87_10285, HEP87_32160, HEP87_51795. Alternatively: Succinate semialdehyde + NADP+ + H2O <=> Succinate + NADPH + H+ (R00714, EC 1.2.1.16, 1.2.1.79). Catalysed by succinate-semialdehyde dehydrogenase / glutarate-semialdehyde dehydrogenase: HEP87_10285, HEP87_32160, HEP87_51795.

[Further reactions]
- Acetyl-CoA <=> Acetoacetyl-CoA. 2 Acetyl-CoA <=> CoA + Acetoacetyl-CoA (R00238, EC 2.3.1.9). Catalysed by acetyl-CoA C-acetyltransferase: HEP87_22995, HEP87_35565, HEP87_44740.
- (S)-3-Hydroxy-3-methylglutaryl-CoA => Acetoacetate + Acetyl-CoA. (S)-3-Hydroxy-3-methylglutaryl-CoA <=> Acetyl-CoA + Acetoacetate (R01360, EC 4.1.3.4). Catalysed by hydroxymethylglutaryl-CoA lyase: HEP87_21175.
- Acetoacetate <=> Acetoacetyl-CoA. Succinyl-CoA + Acetoacetate <=> Succinate + Acetoacetyl-CoA (R00410, EC 2.8.3.5). Catalysed by 3-oxoacid CoA-transferase subunit A: HEP87_44580; 3-oxoacid CoA-transferase subunit B: HEP87_44575.
- Acetoacetate => Acetoacetyl-CoA. ATP + Acetoacetate + CoA <=> AMP + Diphosphate + Acetoacetyl-CoA (R01357, EC 6.2.1.16). Catalysed by acetoacetyl-CoA synthetase: HEP87_11965, HEP87_41320.
- Succinate <=> Fumarate. Quinone + Succinate <=> Hydroquinone + Fumarate (R02164, EC 1.3.5.1). Catalysed by succinate dehydrogenase flavoprotein subunit: sdhA (HEP87_32670), HEP87_34045, HEP87_45980; succinate dehydrogenase iron-sulfur subunit: HEP87_32665, HEP87_34035, HEP87_45985; succinate dehydrogenase cytochrome b subunit: sdhC (HEP87_32680), HEP87_45975; succinate dehydrogenase membrane anchor subunit: HEP87_32675.
- (R)-Malate <=> Pyruvate. (R)-Malate + NAD+ <=> Pyruvate + CO2 + NADH + H+ (R00215, EC 1.1.1.83). Catalysed by tartrate dehydrogenase/decarboxylase / D-malate dehydrogenase: HEP87_03860.
- Pyruvate => (S)-2-Acetolactate. (S)-2-Acetolactate + CO2 <=> 2 Pyruvate (R00226, EC 2.2.1.6). Catalysed by acetolactate synthase I/II/III large subunit: HEP87_04665, HEP87_07095, HEP87_21105, HEP87_36210, HEP87_38650; acetolactate synthase I/III small subunit: ilvN (HEP87_36215).
- Pyruvate => Acetyl-CoA. 2 Reduced ferredoxin + Acetyl-CoA + CO2 + 2 H+ <=> 2 Oxidized ferredoxin + Pyruvate + CoA (R01196, EC 1.2.7.11). Catalysed by 2-oxoglutarate/2-oxoacid ferredoxin oxidoreductase subunit alpha: HEP87_31205; 2-oxoglutarate/2-oxoacid ferredoxin oxidoreductase subunit beta: HEP87_31200.
- Crotonoyl-CoA => Butanoyl-CoA. Butanoyl-CoA + NAD+ <=> Crotonoyl-CoA + NADH + H+ (R01171, EC 1.3.1.44). Catalysed by enoyl-[acyl-carrier protein] reductase / trans-2-enoyl-CoA reductase (NAD+): fabV (HEP87_00505).
- Crotonoyl-CoA <=> (S)-3-Hydroxybutanoyl-CoA. (S)-3-Hydroxybutanoyl-CoA <=> Crotonoyl-CoA + H2O (R03026, EC 4.2.1.17). Catalysed by enoyl-CoA hydratase: HEP87_35890; 3-hydroxyacyl-CoA dehydrogenase / enoyl-CoA hydratase / 3-hydroxybutyryl-CoA epimerase: HEP87_44745.
- (S)-3-Hydroxybutanoyl-CoA <=> Acetoacetyl-CoA. (S)-3-Hydroxybutanoyl-CoA + NAD+ <=> Acetoacetyl-CoA + NADH + H+ (R01975, EC 1.1.1.35). Catalysed by 3-hydroxyacyl-CoA dehydrogenase / enoyl-CoA hydratase / 3-hydroxybutyryl-CoA epimerase: HEP87_44745.
- (S)-3-Hydroxybutanoyl-CoA <=> Acetoacetyl-CoA. (S)-3-Hydroxybutanoyl-CoA + NADP+ <=> Acetoacetyl-CoA + NADPH + H+ (R01976, EC 1.1.1.157). Catalysed by 3-hydroxybutyryl-CoA dehydrogenase: HEP87_13165, HEP87_27895, HEP87_35485, HEP87_42430, HEP87_46745, HEP87_55160, HEP87_55535.
- (S)-3-Hydroxybutanoyl-CoA <=> (R)-3-Hydroxybutanoyl-CoA (R03276, EC 5.1.2.3). Catalysed by 3-hydroxyacyl-CoA dehydrogenase / enoyl-CoA hydratase / 3-hydroxybutyryl-CoA epimerase: HEP87_44745.
- Crotonoyl-CoA => Butanoyl-CoA. Butanoyl-CoA + NADP+ <=> Crotonoyl-CoA + NADPH + H+ (R09738, EC 1.3.1.86). Catalysed by crotonyl-CoA reductase: ccrA (HEP87_42420).
- Maleic acid <=> Fumarate (R01087, EC 5.2.1.1). Catalysed by maleate isomerase: HEP87_21440.

Name of this pathway: Butanoate metabolism - Streptomyces sp. S1D4-11
KEGG pathway stsd00650
Class: Metabolism > Carbohydrate metabolism

[Modules complete in this genome]
- GABA (gamma-Aminobutyrate) shunt (M00027)
